# Biosynthesis of secondary metabolites - Pseudopelagicola sp. nBUS_20
KEGG pathway psnu01110
Organism: Pseudopelagicola sp. nBUS_20
Genes are placed on KEGG's reference pathway by orthology. The organism may not use every step.
Only part of this genome's gene assignments is listed here.
Class: Pathway map

[Reactions]
- Pyruvate <=> (S)-2-Acetolactate. (S)-2-Acetolactate + CO2 <=> 2 Pyruvate (R00226, EC 2.2.1.6). Catalysed by acetolactate synthase I/III small subunit: ilvN (ACMAZE_11285).
- 2-Oxobutanoate <=> (S)-2-Aceto-2-hydroxybutanoate. Pyruvate + 2-Oxobutanoate <=> (S)-2-Aceto-2-hydroxybutanoate + CO2 (R08648, EC 2.2.1.6). Catalysed by acetolactate synthase I/III small subunit: ilvN.
- Glycine <=> Ammonia. Glycine + Tetrahydrofolate + NAD+ <=> 5,10-Methylenetetrahydrofolate + Ammonia + CO2 + NADH + H+ (R01221, EC 1.4.1.27). Catalysed by dihydrolipoyl dehydrogenase: lpdA (ACMAZE_07890).
- GTP <=> 2,5-Diamino-6-(5-phospho-D-ribosylamino)pyrimidin-4(3H)-one. GTP + 4 H2O <=> Formate + 2,5-Diamino-6-(5-phospho-D-ribosylamino)pyrimidin-4(3H)-one + 2 Orthophosphate (R00425, EC 3.5.4.25). Catalysed by 3,4-dihydroxy 2-butanone 4-phosphate synthase / GTP cyclohydrolase II: ribB (ACMAZE_06315).
- D-Ribulose 5-phosphate <=> L-3,4-Dihydroxybutan-2-one 4-phosphate. D-Ribulose 5-phosphate <=> L-3,4-Dihydroxybutan-2-one 4-phosphate + Formate (R07281, EC 4.1.99.12). Catalysed by 3,4-dihydroxy 2-butanone 4-phosphate synthase / GTP cyclohydrolase II: ribB.
- L-Methionine <=> S-Adenosyl-L-methionine. Orthophosphate + Diphosphate + S-Adenosyl-L-methionine <=> ATP + L-Methionine + H2O (R00177, EC 2.5.1.6). Catalysed by S-adenosylmethionine synthetase: metK (ACMAZE_06780).
- (2S,4S)-4-Hydroxy-2,3,4,5-tetrahydrodipicolinate <=> 2,3,4,5-Tetrahydrodipicolinate. 2,3,4,5-Tetrahydrodipicolinate + NAD+ + H2O <=> (2S,4S)-4-Hydroxy-2,3,4,5-tetrahydrodipicolinate + NADH + H+ (R04198, EC 1.17.1.8). Catalysed by 4-hydroxy-tetrahydrodipicolinate reductase: dapB (ACMAZE_17585).
- (2S,4S)-4-Hydroxy-2,3,4,5-tetrahydrodipicolinate <=> 2,3,4,5-Tetrahydrodipicolinate. 2,3,4,5-Tetrahydrodipicolinate + NADP+ + H2O <=> (2S,4S)-4-Hydroxy-2,3,4,5-tetrahydrodipicolinate + NADPH + H+ (R04199, EC 1.17.1.8). Catalysed by 4-hydroxy-tetrahydrodipicolinate reductase: dapB.
- 2-Dehydro-3-deoxy-D-arabino-heptonate 7-phosphate <=> 3-Dehydroquinate. 2-Dehydro-3-deoxy-D-arabino-heptonate 7-phosphate <=> 3-Dehydroquinate + Orthophosphate (R03083, EC 4.2.3.4). Catalysed by 3-dehydroquinate synthase: aroB (ACMAZE_10745).
- Acetyl-CoA <=> Malonyl-CoA. ATP + Acetyl-CoA + HCO3- <=> ADP + Orthophosphate + Malonyl-CoA (R00742, EC 6.4.1.2). Catalysed by acetyl-CoA carboxylase, biotin carboxylase subunit: accC (ACMAZE_07225); acetyl-CoA carboxylase carboxyl transferase subunit beta: accD (ACMAZE_17005).
- Acetate <=> Acetyl-CoA. ATP + Acetate + CoA <=> AMP + Diphosphate + Acetyl-CoA (R00235, EC 6.2.1.1). Catalysed by acetyl-CoA synthetase: acs (ACMAZE_11040).
- Pyruvate <=> Phosphoenolpyruvate. ATP + Pyruvate <=> ADP + Phosphoenolpyruvate (R00200, EC 2.7.1.40). Catalysed by pyruvate kinase: pyk (ACMAZE_18280).
- Pyruvate <=> Acetyl-CoA. Pyruvate + CoA + NAD+ <=> Acetyl-CoA + CO2 + NADH + H+ (R00209, EC 1.2.1.104). Catalysed by dihydrolipoyl dehydrogenase: lpdA.
- 2-Oxoglutarate <=> Succinyl-CoA. 2-Oxoglutarate + CoA + NAD+ <=> Succinyl-CoA + CO2 + NADH + H+ (R08549, EC 1.2.1.105). Catalysed by dihydrolipoyl dehydrogenase: lpdA.
- N-Acetyl-L-glutamate <=> N-Acetyl-L-glutamate 5-phosphate. ATP + N-Acetyl-L-glutamate <=> ADP + N-Acetyl-L-glutamate 5-phosphate (R02649, EC 2.7.2.8). Catalysed by acetylglutamate kinase: argB (ACMAZE_03035).
- N-Acetyl-L-glutamate 5-semialdehyde <=> N-Acetyl-L-glutamate 5-phosphate. N-Acetyl-L-glutamate 5-semialdehyde + Orthophosphate + NADP+ <=> N-Acetyl-L-glutamate 5-phosphate + NADPH + H+ (R03443, EC 1.2.1.38). Catalysed by N-acetyl-gamma-glutamyl-phosphate reductase: argC (ACMAZE_08010).
- 2-Oxoadipate <=> Glutaryl-CoA. 2-Oxoadipate + CoA + NAD+ <=> Glutaryl-CoA + CO2 + NADH + H+ (R01933, EC 1.2.1.-). Catalysed by dihydrolipoyl dehydrogenase: lpdA.
- (S)-Malate <=> Fumarate. (S)-Malate <=> Fumarate + H2O (R01082, EC 4.2.1.2). Catalysed by fumarate hydratase, class II: fumC (ACMAZE_09010).
- Succinate <=> Succinyl-CoA. ATP + Succinate + CoA <=> ADP + Orthophosphate + Succinyl-CoA (R00405, EC 6.2.1.5). Catalysed by succinyl-CoA synthetase alpha subunit: sucD (ACMAZE_05545); succinyl-CoA synthetase beta subunit: sucC (ACMAZE_05550).
- Xanthosine 5'-phosphate <=> Xanthine. Xanthosine 5'-phosphate + Diphosphate <=> Xanthine + 5-Phospho-alpha-D-ribose 1-diphosphate (R02142, EC 2.4.2.8). Catalysed by hypoxanthine phosphoribosyltransferase: hpt (ACMAZE_10415).
- 5'-Phosphoribosyl-N-formylglycinamide <=> 2-(Formamido)-N1-(5'-phosphoribosyl)acetamidine. ATP + 5'-Phosphoribosyl-N-formylglycinamide + L-Glutamine + H2O <=> ADP + Orthophosphate + 2-(Formamido)-N1-(5'-phosphoribosyl)acetamidine + L-Glutamate (R04463, EC 6.3.5.3). Catalysed by phosphoribosylformylglycinamidine synthase subunit PurL: purL (ACMAZE_07985).
- 2-(Formamido)-N1-(5'-phosphoribosyl)acetamidine <=> Aminoimidazole ribotide. ATP + 2-(Formamido)-N1-(5'-phosphoribosyl)acetamidine <=> ADP + Orthophosphate + Aminoimidazole ribotide (R04208, EC 6.3.3.1). Catalysed by phosphoribosylformylglycinamidine cyclo-ligase: purM (ACMAZE_08975).
- Enzyme N6-(dihydrolipoyl)lysine + NAD+ <=> Enzyme N6-(lipoyl)lysine + NADH + H+ (R07618, EC 1.8.1.4). Catalysed by dihydrolipoyl dehydrogenase: lpdA.
